BiGGr 2861806_3: Reactions with no subsystem (part 1 of 4)
Organism: Escherichia coli O141:H4 (genome 2861806.3)
580 reactions and 259 genes.

reaction | equation | compartment | EC | gene rule | PMID
Glycogen synthase (ADPGlc) | ADP alpha-D-glucoside(2-) -> ADP(3-) + Glycogen + hydron | cytosol | - | KGFGGBIC_00268 | -
Glycogen phosphorylase | Glycogen + phosphate -> D-glucopyranose 1-phosphate(2-) | cytosol | - | KGFGGBIC_00269 or KGFGGBIC_00279 | -
Maltodextrin phosphorylase (maltoheptaose) | Maltoheptaose + phosphate <-> D-glucopyranose 1-phosphate(2-) + Maltohexaose | cytosol | - | KGFGGBIC_00279 | -
Maltodextrin phosphorylase (maltohexaose) | Maltohexaose + phosphate <-> D-glucopyranose 1-phosphate(2-) + Maltopentaose | cytosol | - | KGFGGBIC_00279 | -
Maltodextrin glucosidase (maltopentaose) | H2O + Maltopentaose -> D-glucopyranose + Maltotetraose | cytosol | - | KGFGGBIC_03691 | -
Maltodextrin glucosidase (maltotetraose) | H2O + Maltotetraose -> D-glucopyranose + Maltotriose | cytosol | - | KGFGGBIC_03691 | -
Maltodextrin glucosidase (maltotriose) | H2O + Maltotriose -> D-glucopyranose + maltose | cytosol | - | KGFGGBIC_03691 | -
Amylomaltase (maltopentaose) | maltose + Maltopentaose -> D-glucopyranose + Maltohexaose | cytosol | - | KGFGGBIC_00280 | -
Maltodextrin glucosidase (maltohexaose) | H2O + Maltohexaose -> D-glucopyranose + Maltopentaose | cytosol | - | KGFGGBIC_03691 | -
Maltodextrin phosphorylase (maltopentaose) | Maltopentaose + phosphate <-> D-glucopyranose 1-phosphate(2-) + Maltotetraose | cytosol | - | KGFGGBIC_00279 | -
Amylomaltase (maltotetraose) | maltose + Maltotetraose -> D-glucopyranose + Maltopentaose | cytosol | - | KGFGGBIC_00280 | -
Amylomaltase (maltohexaose) | maltose + Maltohexaose -> D-glucopyranose + Maltoheptaose | cytosol | - | KGFGGBIC_00280 | -
Maltodextrin glucosidase (maltoheptaose) | H2O + Maltoheptaose -> D-glucopyranose + Maltohexaose | cytosol | - | KGFGGBIC_03691 | -
Amylomaltase (maltotriose) | maltose + Maltotriose -> D-glucopyranose + Maltotetraose | cytosol | - | KGFGGBIC_00280 | -
1,4-alpha-glucan branching enzyme (glycogen -> bglycogen) | Glycogen -> Branching glycogen | cytosol | - | KGFGGBIC_00265 | -
Glycogen phosphorylase | Branching glycogen + phosphate -> D-glucopyranose 1-phosphate(2-) | cytosol | - | KGFGGBIC_00279 or KGFGGBIC_00269 | -
1,4-alpha-glucan branching enzyme (glycogen -> bglycogen) | Branching glycogen -> Glycogen | cytosol | - | KGFGGBIC_00266 | -
Biomass reaction | 0.000223 (6R)-10-formyltetrahydrofolate(2-) [cytosol] + 0.000223 2-demethylmenaquinol-8 [cytosol] + 2.5e-05 di-mu-sulfido-diiron(2+) [cytosol] + 0.000248 tetra-mu3-sulfido-tetrairon(2+) [cytosol] + 0.000223 5-Methyltetrahydrofolate [cytosol] + 0.000279 acetyl-CoA(4-) [cytosol] + 0.000223 cobamamide [cytosol] + 0.499149 L-alanine [cytosol] + 0.000223 (S)-S-adenosyl-L-methionine [cytosol] + 0.28742 L-argininium(1+) [cytosol] + 0.234232 L-asparagine [cytosol] + 0.234232 L-aspartate(1-) [cytosol] + 75.5522 ATP(4-) [cytosol] + 2e-06 biotinate [cytosol] + 0.004952 calcium(2+) [cytosol] + 0.000223 chorismate(2-) [cytosol] + 0.004952 chloride [cytosol] + 0.002944 Cardiolipin (tetrahexadecanoyl, n-C16:0) [periplasm] + 0.00229 Cardiolipin (tetrahexadec-9-enoyl, n-C16:1) [periplasm] + 0.00118 Cardiolipin (tetraoctadec-11-enoyl, n-C18:1) [periplasm] + 0.000168 coenzyme A(4-) [cytosol] + 2.4e-05 cobalt(2+) [cytosol] + 0.008151 Core oligosaccharide lipid A [extracellular space] + 0.129799 CTP(4-) [cytosol] + 0.000674 copper(2+) [cytosol] + 0.088988 L-cysteine zwitterion [cytosol] + 0.024805 dATP(4-) [cytosol] + 0.025612 dCTP(4-) [cytosol] + 0.025612 dGTP(4-) [cytosol] + 0.024805 dTTP(4-) [cytosol] + 0.000223 enterobactin [cytosol] + 0.000223 FAD [cytosol] + 0.006388 iron(2+) [cytosol] + 0.007428 iron(3+) [cytosol] + 0.255712 L-glutamine [cytosol] + 0.255712 L-glutamate(1-) [cytosol] + 0.595297 glycine [cytosol] + 0.154187 Glycogen [cytosol] + 0.000223 glutathionate(1-) [cytosol] + 0.209121 GTP(4-) [cytosol] + 70.0288 H2O [cytosol] + 0.000223 ferroheme o(2-) [cytosol] + 0.092056 L-histidine zwitterion [cytosol] + 0.282306 L-isoleucine zwitterion [cytosol] + 0.18569 potassium(1+) [cytosol] + 0.437778 L-leucine zwitterion [cytosol] + 3e-06 Lipoate (protein bound) [cytosol] + 0.333448 L-lysinium(1+) [cytosol] + 3.1e-05 malonyl-CoA(5-) [cytosol] + 0.149336 L-methionine [cytosol] + 0.008253 magnesium(2+) [cytosol] + 0.000223 (6R)-5,10-methylenetetrahydrofolate(2-) [cytosol] + 0.000658 manganese(2+) [cytosol] + 7e-06 molybdate [cytosol] + 7e-06 Molybdopterin cytosine dinucleotide [cytosol] + 7e-06 Molybdopterin guanine dinucleotide [cytosol] + 0.000223 menaquinol-8 [cytosol] + 0.001345 Two linked disacharide tripeptide murein units (uncrosslinked, middle of chain) [periplasm] + 0.000605 Two disacharide linked murein units, tripeptide crosslinked tetrapeptide (A2pm->D-ala) (middle of chain) [periplasm] + 0.005381 Two linked disacharide tetrapeptide murein units (uncrosslinked, middle of chain) [periplasm] + 0.005448 Two disacharide linked murein units, tetrapeptide corsslinked tetrapeptide (A2pm->D-ala) (middle of chain) [periplasm] + 0.000673 Three disacharide linked murein units (tetrapeptide crosslinked tetrapeptide (A2pm->D-ala) & tetrapeptide corsslinked tetrapeptide (A2pm->D-ala)) (middle of chain) [periplasm] + 0.001787 NAD(1-) [cytosol] + 4.5e-05 NADH(2-) [cytosol] + 0.000112 NADP(3-) [cytosol] + 0.000335 NADPH(4-) [cytosol] + 0.012379 ammonium [cytosol] + 0.000307 nickel(2+) [cytosol] + 0.044164 1,2-dihexadecanoyl-sn-glycero-3-phosphoethanolamine zwitterion [periplasm] + 0.03435 Phosphatidylethanolamine (dihexadec-9enoyl, n-C16:1) [periplasm] + 0.017704 Phosphatidylethanolamine (dioctadec-11-enoyl, n-C18:1) [periplasm] + 0.010599 Phosphatidylglycerol (dihexadecanoyl, n-C16:0) [periplasm] + 0.008244 Phosphatidylglycerol (dihexadec-9-enoyl, n-C16:1) [periplasm] + 0.004249 Phosphatidylglycerol (dioctadec-11-enoyl, n-C18:1) [periplasm] + 0.180021 L-phenylalanine zwitterion [cytosol] + 0.000223 ferroheme b(2-) [cytosol] + 0.214798 L-proline [cytosol] + 0.03327 1,4-butanediammonium [cytosol] + 0.000223 pyridoxal 5'-phosphate(2-) [cytosol] + 0.000223 ubiquinol-8 [cytosol] + 0.000223 riboflavin [cytosol] + 0.209684 L-serine [cytosol] + 0.000223 siroheme(8-) [cytosol] + 0.004126 sulfate [cytosol] + 0.006744 spermidine(3+) [cytosol] + 9.8e-05 succinyl-CoA(5-) [cytosol] + 0.000223 (6S)-5,6,7,8-tetrahydrofolate(2-) [cytosol] + 0.000223 thiamine(1+) diphosphate(3-) [cytosol] + 0.246506 L-threonine zwitterion [cytosol] + 0.055234 L-tryptophan zwitterion [cytosol] + 0.133993 L-tyrosine [cytosol] + 5.5e-05 ditrans,polycis-undecaprenyl diphosphate(3-) [cytosol] + 0.140101 UTP(4-) [cytosol] + 0.411184 L-valine zwitterion [cytosol] + 0.000324 zinc(2+) [cytosol] -> 75.3772 ADP(3-) [cytosol] + 75.3772 hydron [cytosol] + 75.3732 phosphate [cytosol] + 0.749831 diphosphate(3-) [cytosol] | several | - | - | -
Ribonucleoside-diphosphate reductase (ADP) | ADP(3-) + Reduced thioredoxin -> dADP(3-) + H2O + Oxidized thioredoxin | cytosol | - | (KGFGGBIC_01254 and KGFGGBIC_01582 and KGFGGBIC_01581) or (KGFGGBIC_04784 and KGFGGBIC_01582 and KGFGGBIC_01581) | -
Thioredoxin reductase (NADPH) | hydron + NADPH(4-) + Oxidized thioredoxin -> NADP(3-) + Reduced thioredoxin | cytosol | - | (KGFGGBIC_03156 and KGFGGBIC_04784) or (KGFGGBIC_01254 and KGFGGBIC_03156) | -
Ribonucleoside-diphosphate reductase (CDP) | CDP(3-) + Reduced thioredoxin -> dCDP(3-) + H2O + Oxidized thioredoxin | cytosol | - | (KGFGGBIC_04784 and KGFGGBIC_01582 and KGFGGBIC_01581) or (KGFGGBIC_01254 and KGFGGBIC_01582 and KGFGGBIC_01581) | -
Ribonucleoside-diphosphate reductase (UDP) | Reduced thioredoxin + UDP(3-) -> dUDP(3-) + H2O + Oxidized thioredoxin | cytosol | - | (KGFGGBIC_04784 and KGFGGBIC_01582 and KGFGGBIC_01581) or (KGFGGBIC_01582 and KGFGGBIC_01581 and KGFGGBIC_01254) | -
Phosphoadenylyl-sulfate reductase (thioredoxin) | 3'-phosphonato-5'-adenylyl sulfate(4-) + Reduced thioredoxin -> 2 hydron + adenosine 3',5'-bismonophosphate(4-) + sulfite + Oxidized thioredoxin | cytosol | - | (KGFGGBIC_01254 and KGFGGBIC_00956) or (KGFGGBIC_04784 and KGFGGBIC_00956) | -
FMN adenylyltransferase | ATP(4-) + FMN + hydron -> FAD + diphosphate(3-) | cytosol | - | KGFGGBIC_04051 | -
Glutamyl-tRNA reductase | L-Glutamyl-tRNA(Glu) + hydron + NADPH(4-) -> (S)-4-amino-5-oxopentanoic acid + NADP(3-) + TRNA (Glu) | cytosol | - | KGFGGBIC_02796 | -
Glutamyl-tRNA synthetase | ATP(4-) + L-glutamate(1-) + TRNA (Glu) -> adenosine 5'-monophosphate(2-) + L-Glutamyl-tRNA(Glu) + diphosphate(3-) | cytosol | - | KGFGGBIC_01431 | -
glutamate dehydrogenase (NADP) | L-glutamate(1-) + H2O + NADP(3-) <-> 2-oxoglutarate(2-) + hydron + NADPH(4-) + ammonium | cytosol | - | KGFGGBIC_02148 or (KGFGGBIC_00477 and KGFGGBIC_00478) | -
Beta-ketoacyl-ACP synthase | Acetyl-ACP + hydron + Malonyl-[acyl-carrier protein] -> Acyl carrier protein + Acetoacetyl-ACP + CO2 | cytosol | - | KGFGGBIC_01490 or KGFGGBIC_02951 | -
Acyl-[acyl-carrier-protein] synthetase (n-C14:0) | Acyl carrier protein + ATP(4-) + tetradecanoate -> adenosine 5'-monophosphate(2-) + Myristoyl-ACP (n-C14:0ACP) + diphosphate(3-) | cytosol | - | KGFGGBIC_02952 and KGFGGBIC_00881 | -
Endotoxin Synthesis (myristoyl transferase) | KDO(2)-lipid IV(A) with laurate + Myristoyl-ACP (n-C14:0ACP) -> Acyl carrier protein + (Kdo)2-lipid A(6-) (E. coli) | cytosol | - | KGFGGBIC_02050 | -
Malonyl-CoA-ACP transacylase | Acyl carrier protein + malonyl-CoA(5-) <-> coenzyme A(4-) + Malonyl-[acyl-carrier protein] | cytosol | - | KGFGGBIC_02952 and KGFGGBIC_02954 | -
Malonyl-ACP decarboxylase | hydron + Malonyl-[acyl-carrier protein] -> Acetyl-ACP + CO2 | cytosol | - | KGFGGBIC_01490 | -
Acetyl-CoA ACP transacylase | Acyl carrier protein + acetyl-CoA(4-) <-> Acetyl-ACP + coenzyme A(4-) | cytosol | - | KGFGGBIC_02952 and KGFGGBIC_02955 | -
Acyl-carrier protein synthase | Apoprotein + coenzyme A(4-) -> Acyl carrier protein + hydron + adenosine 3',5'-bismonophosphate(4-) | cytosol | - | KGFGGBIC_01273 or KGFGGBIC_00224 | -
Acyl-[acyl-carrier-protein] synthetase  (n-C14:1) | Acyl carrier protein + ATP(4-) + myristoleate -> adenosine 5'-monophosphate(2-) + diphosphate(3-) + Cis-tetradec-7-enoyl-[acyl-carrier protein] (n-C14:1) | cytosol | - | KGFGGBIC_02952 and KGFGGBIC_00881 | -
3-oxoacyl-[acyl-carrier-protein] synthase (n-C16:1) | hydron + Malonyl-[acyl-carrier protein] + Cis-tetradec-7-enoyl-[acyl-carrier protein] (n-C14:1) -> 3-oxo-cis-palm-9-eoyl-[acyl-carrier protein] + Acyl carrier protein + CO2 | cytosol | - | KGFGGBIC_01490 | -
3-oxoacyl-[acyl-carrier-protein] reductase (n-C16:1) | 3-oxo-cis-palm-9-eoyl-[acyl-carrier protein] + hydron + NADPH(4-) -> (R)-3-hydroxy-cis-palm-9-eoyl-[acyl-carrier protein] + NADP(3-) | cytosol | - | KGFGGBIC_02953 | -
3-hydroxyacyl-[acyl-carrier-protein] dehydratase (n-C16:1) | (R)-3-hydroxy-cis-palm-9-eoyl-[acyl-carrier protein] -> H2O + Trans-3-cis-9-palmitoleoyl-[acyl-carrier protein] | cytosol | - | KGFGGBIC_03088 or KGFGGBIC_03883 | -
Enoyl-[acyl-carrier-protein] reductase (NADH) (n-C16:1) | hydron + NADH(2-) + Trans-3-cis-9-palmitoleoyl-[acyl-carrier protein] -> Cis-hexadec-9-enoyl-[acyl-carrier protein] (n-C16:1) + NAD(1-) | cytosol | - | KGFGGBIC_02657 | -
Endotoxin Synthesis (palmitoleoyl ACP) | Cis-hexadec-9-enoyl-[acyl-carrier protein] (n-C16:1) + (KDO)2-lipid IVA(6-) -> Acyl carrier protein + KDO(2)-lipid IV(A) with palmitoleoyl | cytosol | - | KGFGGBIC_01451 | -
Acyl-[acyl-carrier-protein] synthetase  (n-C16:0) | Acyl carrier protein + ATP(4-) + hexadecanoate -> adenosine 5'-monophosphate(2-) + Palmitoyl-ACP (n-C16:0ACP) + diphosphate(3-) | cytosol | - | KGFGGBIC_02952 and KGFGGBIC_00881 | -
Glycerol-3-phosphate acyltransferase (C16:0) | sn-glycerol 3-phosphate(2-) + Palmitoyl-ACP (n-C16:0ACP) -> 1-palmitoyl-sn-glycerol 3-phosphate(2-) + Acyl carrier protein | cytosol | - | KGFGGBIC_02952 and KGFGGBIC_04520 | -
1-hexadecanoyl-sn-glycerol 3-phosphate O-acyltransferase (n-C16:0) | 1-palmitoyl-sn-glycerol 3-phosphate(2-) + Palmitoyl-ACP (n-C16:0ACP) -> Acyl carrier protein + 1,2-dihexadecanoyl-sn-glycerol-3-phosphate(2-) | cytosol | - | KGFGGBIC_00679 | -
Acyl-[acyl-carrier-protein] synthetase  (n-C16:1) | Acyl carrier protein + ATP(4-) + palmitoleate -> adenosine 5'-monophosphate(2-) + Cis-hexadec-9-enoyl-[acyl-carrier protein] (n-C16:1) + diphosphate(3-) | cytosol | - | KGFGGBIC_00881 and KGFGGBIC_02952 | -
3-oxoacyl-[acyl-carrier-protein] synthase (n-C18:1) | hydron + Cis-hexadec-9-enoyl-[acyl-carrier protein] (n-C16:1) + Malonyl-[acyl-carrier protein] -> 3-oxo-cis-vacc-11-enoyl-[acyl-carrier protein] + Acyl carrier protein + CO2 | cytosol | - | KGFGGBIC_02951 | -
3-oxoacyl-[acyl-carrier-protein] reductase (n-C18:1) | 3-oxo-cis-vacc-11-enoyl-[acyl-carrier protein] + hydron + NADPH(4-) -> (R)-3-hydroxy-cis-vacc-11-enoyl-[acyl-carrier protein] + NADP(3-) | cytosol | - | KGFGGBIC_02953 | -
3-hydroxyacyl-[acyl-carrier-protein] dehydratase (n-C18:1) | (R)-3-hydroxy-cis-vacc-11-enoyl-[acyl-carrier protein] -> H2O + Trans-3-cis-11-vacceoyl-[acyl-carrier protein] | cytosol | - | KGFGGBIC_03088 or KGFGGBIC_03883 | -
Enoyl-[acyl-carrier-protein] reductase (NADH) (n-C18:1) | hydron + NADH(2-) + Trans-3-cis-11-vacceoyl-[acyl-carrier protein] -> NAD(1-) + Cis-octadec-11-enoyl-[acyl-carrier protein] (n-C18:1) | cytosol | - | KGFGGBIC_02657 | -
Glycerol-3-phosphate acyltransferase (C18:1) | sn-glycerol 3-phosphate(2-) + Cis-octadec-11-enoyl-[acyl-carrier protein] (n-C18:1) -> 1-octadec-11-enoyl-sn-glycerol 3-phosphate + Acyl carrier protein | cytosol | - | KGFGGBIC_02952 and KGFGGBIC_04520 | -
1-octadec-7-enoyl-sn-glycerol 3-phosphate O-acyltransferase (n-C18:1) | 1-octadec-11-enoyl-sn-glycerol 3-phosphate + Cis-octadec-11-enoyl-[acyl-carrier protein] (n-C18:1) -> Acyl carrier protein + 1,2-dioctadec-11-enoyl-sn-glycerol 3-phosphate | cytosol | - | KGFGGBIC_00679 | -
UDP-N-acetylglucosamine acyltransferase | (R)-3-Hydroxytetradecanoyl-[acyl-carrier protein] + UDP-N-acetyl-alpha-D-glucosamine(2-) <-> Acyl carrier protein + UDP-3-O-[(3R)-3-hydroxytetradecanoyl]-N-acetylglucosamine(2-) | cytosol | - | KGFGGBIC_02952 and KGFGGBIC_03882 | -
Acyl-[acyl-carrier-protein] synthetase  (n-C18:1) | Acyl carrier protein + ATP(4-) + oleate -> adenosine 5'-monophosphate(2-) + Cis-octadec-11-enoyl-[acyl-carrier protein] (n-C18:1) + diphosphate(3-) | cytosol | - | KGFGGBIC_02952 and KGFGGBIC_00881 | -
Acyl-(acyl carrier protein):phosphate acyltransferase (C18:1) | hydron + Cis-octadec-11-enoyl-[acyl-carrier protein] (n-C18:1) + phosphate -> Acyl carrier protein + Octadecanoyl-phosphate (n-C18:1) | cytosol | - | KGFGGBIC_02952 and KGFGGBIC_02956 | -
Acyl-[acyl-carrier-protein] synthetase  (n-C10:0) | Acyl carrier protein + ATP(4-) + decanoate -> adenosine 5'-monophosphate(2-) + Decanoyl-ACP (n-C10:0ACP) + diphosphate(3-) | cytosol | - | KGFGGBIC_02952 and KGFGGBIC_00881 | -
3-oxoacyl-[acyl-carrier-protein] synthase (n-C12:0) | Decanoyl-ACP (n-C10:0ACP) + hydron + Malonyl-[acyl-carrier protein] -> 3-Oxododecanoyl-[acyl-carrier protein] + Acyl carrier protein + CO2 | cytosol | - | KGFGGBIC_02951 or KGFGGBIC_01490 | -
3-oxoacyl-[acyl-carrier-protein] reductase (n-C12:0) | 3-Oxododecanoyl-[acyl-carrier protein] + hydron + NADPH(4-) <-> (R)-3-Hydroxydodecanoyl-[acyl-carrier protein] + NADP(3-) | cytosol | - | KGFGGBIC_02953 | -
3-hydroxyacyl-[acyl-carrier-protein] dehydratase (n-C12:0) | (R)-3-Hydroxydodecanoyl-[acyl-carrier protein] -> H2O + Trans-Dodec-2-enoyl-[acyl-carrier protein] | cytosol | - | KGFGGBIC_03883 or KGFGGBIC_03088 | -
Enoyl-[acyl-carrier-protein] reductase (NADPH) (n-C12:0) | hydron + NADPH(4-) + Trans-Dodec-2-enoyl-[acyl-carrier protein] -> Dodecanoyl-ACP (n-C12:0ACP) + NADP(3-) | cytosol | - | KGFGGBIC_02657 | -
Endotoxin Synthesis (lauroyl transferase) | Dodecanoyl-ACP (n-C12:0ACP) + (KDO)2-lipid IVA(6-) -> Acyl carrier protein + KDO(2)-lipid IV(A) with laurate | cytosol | - | KGFGGBIC_02991 | -
Acyl-[acyl-carrier-protein] synthetase  (n-C8:0) | Acyl carrier protein + ATP(4-) + octanoate -> adenosine 5'-monophosphate(2-) + Octanoyl-ACP (n-C8:0ACP) + diphosphate(3-) | cytosol | - | KGFGGBIC_02952 and KGFGGBIC_00881 | -
3-oxoacyl-[acyl-carrier-protein] synthase (n-C10:0) | hydron + Malonyl-[acyl-carrier protein] + Octanoyl-ACP (n-C8:0ACP) -> 3-Oxodecanoyl-[acyl-carrier protein] + Acyl carrier protein + CO2 | cytosol | - | KGFGGBIC_01490 or KGFGGBIC_02951 | -
3-oxoacyl-[acyl-carrier-protein] reductase (n-C10:0) | 3-Oxodecanoyl-[acyl-carrier protein] + hydron + NADPH(4-) <-> (R)-3-Hydroxydecanoyl-[acyl-carrier protein] + NADP(3-) | cytosol | - | KGFGGBIC_02953 | -
3-hydroxyacyl-[acyl-carrier-protein] dehydratase (n-C10:0) | (R)-3-Hydroxydecanoyl-[acyl-carrier protein] -> H2O + Trans-Dec-2-enoyl-[acyl-carrier protein] | cytosol | - | KGFGGBIC_03088 or KGFGGBIC_03883 | -
Trans-2-decenoyl-ACP isomerase | Trans-Dec-2-enoyl-[acyl-carrier protein] <-> Cis-dec-3-enoyl-[acyl-carrier protein] (n-C10:1) | cytosol | - | KGFGGBIC_03088 | -
3-oxoacyl-[acyl-carrier-protein] synthase (n-C12:1) | Cis-dec-3-enoyl-[acyl-carrier protein] (n-C10:1) + hydron + Malonyl-[acyl-carrier protein] -> 3-oxo-cis-dodec-5-enoyl-[acyl-carrier protein] + Acyl carrier protein + CO2 | cytosol | - | KGFGGBIC_01490 | -
3-oxoacyl-[acyl-carrier-protein] reductase (n-C12:1) | 3-oxo-cis-dodec-5-enoyl-[acyl-carrier protein] + hydron + NADPH(4-) -> (R)-3-hydroxy-cis-dodec-5-enoyl-[acyl-carrier protein] + NADP(3-) | cytosol | - | KGFGGBIC_02953 | -
3-hydroxyacyl-[acyl-carrier-protein] dehydratase (n-C12:1) | (R)-3-hydroxy-cis-dodec-5-enoyl-[acyl-carrier protein] -> H2O + Trans-3-cis-5-dodecenoyl-[acyl-carrier protein] | cytosol | - | KGFGGBIC_03088 or KGFGGBIC_03883 | -
Enoyl-[acyl-carrier-protein] reductase (NADPH) (n-C12:1) | hydron + NADPH(4-) + Trans-3-cis-5-dodecenoyl-[acyl-carrier protein] -> Cis-dodec-5-enoyl-[acyl-carrier protein] (n-C12:1) + NADP(3-) | cytosol | - | KGFGGBIC_02657 | -
3-oxoacyl-[acyl-carrier-protein] synthase (n-C14:1) | Cis-dodec-5-enoyl-[acyl-carrier protein] (n-C12:1) + hydron + Malonyl-[acyl-carrier protein] -> 3-oxo-cis-myristol-7-eoyl-[acyl-carrier protein] + Acyl carrier protein + CO2 | cytosol | - | KGFGGBIC_01490 | -
3-oxoacyl-[acyl-carrier-protein] reductase (n-C14:1) | 3-oxo-cis-myristol-7-eoyl-[acyl-carrier protein] + hydron + NADPH(4-) -> (R)-3-hydroxy-cis-myristol-7-eoyl-[acyl-carrier protein] + NADP(3-) | cytosol | - | KGFGGBIC_02953 | -
3-hydroxyacyl-[acyl-carrier-protein] dehydratase (n-C14:1) | (R)-3-hydroxy-cis-myristol-7-eoyl-[acyl-carrier protein] -> H2O + Trans-3-cis-7-myristoleoyl-[acyl-carrier protein] | cytosol | - | KGFGGBIC_03088 or KGFGGBIC_03883 | -
Enoyl-[acyl-carrier-protein] reductase (NADPH) (n-C14:1) | hydron + NADPH(4-) + Trans-3-cis-7-myristoleoyl-[acyl-carrier protein] -> NADP(3-) + Cis-tetradec-7-enoyl-[acyl-carrier protein] (n-C14:1) | cytosol | - | KGFGGBIC_02657 | -
Glycerol-3-phosphate acyltransferase (C14:1) | sn-glycerol 3-phosphate(2-) + Cis-tetradec-7-enoyl-[acyl-carrier protein] (n-C14:1) -> 1-tetradec-7-enoyl-sn-glycerol 3-phosphate + Acyl carrier protein | cytosol | - | KGFGGBIC_02952 and KGFGGBIC_04520 | -
1-tetradec-7-enoyl-sn-glycerol 3-phosphate O-acyltransferase (n-C14:1) | 1-tetradec-7-enoyl-sn-glycerol 3-phosphate + Cis-tetradec-7-enoyl-[acyl-carrier protein] (n-C14:1) -> Acyl carrier protein + 1,2-ditetradec-7-enoyl-sn-glycerol 3-phosphate | cytosol | - | KGFGGBIC_00679 | -
Acyl-[acyl-carrier-protein] synthetase  (n-C18:0) | Acyl carrier protein + ATP(4-) + octadecanoate -> adenosine 5'-monophosphate(2-) + Octadecanoyl-ACP (n-C18:0ACP) + diphosphate(3-) | cytosol | - | KGFGGBIC_02952 and KGFGGBIC_00881 | -
Glycerol-3-phosphate acyltransferase (C18:0) | sn-glycerol 3-phosphate(2-) + Octadecanoyl-ACP (n-C18:0ACP) -> 1-stearoyl-sn-glycero-3-phosphate(2-) + Acyl carrier protein | cytosol | - | KGFGGBIC_02952 and KGFGGBIC_04520 | -
1-octadecanoyl-sn-glycerol 3-phosphate O-acyltransferase (n-C18:0) | 1-stearoyl-sn-glycero-3-phosphate(2-) + Octadecanoyl-ACP (n-C18:0ACP) -> Acyl carrier protein + 1,2-dioctadecanoyl-sn-glycerol 3-phosphate | cytosol | - | KGFGGBIC_00679 | -
Acyl-[acyl-carrier-protein] synthetase  (n-C12:0) | Acyl carrier protein + ATP(4-) + dodecanoate -> adenosine 5'-monophosphate(2-) + Dodecanoyl-ACP (n-C12:0ACP) + diphosphate(3-) | cytosol | - | KGFGGBIC_02952 and KGFGGBIC_00881 | -
1-tetradecanoyl-sn-glycerol 3-phosphate O-acyltransferase (n-C12:0) | 1-lauroyl-sn-glycerol 3-phosphate(2-) + Dodecanoyl-ACP (n-C12:0ACP) -> Acyl carrier protein + 1,2-didodecanoyl-sn-glycerol 3-phosphate | cytosol | - | KGFGGBIC_00679 | -
Phosphatidate phosphatase (n-C12:0) | H2O + 1,2-didodecanoyl-sn-glycerol 3-phosphate -> 1,2-dilauroyl-sn-glycerol + phosphate | cytosol | - | KGFGGBIC_02668 | -
Diacylglycerol kinase (n-C12:0) | 1,2-dilauroyl-sn-glycerol + ATP(4-) -> ADP(3-) + hydron + 1,2-didodecanoyl-sn-glycerol 3-phosphate | cytosol | - | KGFGGBIC_04519 | -
CDP-diacylglycerol synthetase (n-C12:0) | CTP(4-) + hydron + 1,2-didodecanoyl-sn-glycerol 3-phosphate -> CDP-1,2-didodecanoylglycerol + diphosphate(3-) | cytosol | - | KGFGGBIC_02507 | -
Phosphatidylglycerol synthase (n-C12:0) | CDP-1,2-didodecanoylglycerol + sn-glycerol 3-phosphate(2-) -> cytidine 5'-monophosphate(2-) + hydron + Phosphatidylglycerophosphate (didodecanoyl, n-C12:0) | cytosol | - | KGFGGBIC_01944 | -
Phosphatidylglycerol phosphate phosphatase (n-C14:0) | H2O + Phosphatidylglycerophosphate (didodecanoyl, n-C12:0) -> Phosphatidylglycerol (didodecanoyl, n-C12:0) + phosphate | cytosol | - | KGFGGBIC_03676 or KGFGGBIC_02668 | -
Lysophospholipase L2 (acyltransferase, 2-acyl-glycerophosphoglycerol, n-C12:0) | 2-Acyl-sn-glycero-3-phosphoglycerol (n-C12:0) + Phosphatidylglycerol (didodecanoyl, n-C12:0) -> Acyl phosphatidylglycerol (n-C12:0) + sn-glycero-3-phosphoglycerol(1-) | cytosol | - | KGFGGBIC_04740 | -
Lysophospholipase L2 (acyltransferase, 2-acyl-glycerophosphoethanolamine, n-C12:0) | 2-Acyl-sn-glycero-3-phosphoethanolamine (n-C12:0) + Phosphatidylglycerol (didodecanoyl, n-C12:0) -> Acyl phosphatidylglycerol (n-C12:0) + glycerophosphatidylethanolamine | cytosol | - | KGFGGBIC_04740 | -
FAD reductase | FAD + hydron + NADH(2-) -> FADH2(2-) + NAD(1-) | cytosol | - | KGFGGBIC_04723 | -
Fe(III) reduction | FADH2(2-) + 2 iron(3+) -> FAD + 2 iron(2+) + 2 hydron | cytosol | - | KGFGGBIC_04723 | -
Sirohydrochlorin ferrochelatase | iron(2+) + Sirohydrochlorin -> 3 hydron + siroheme(8-) | cytosol | - | KGFGGBIC_00328 | -
FMN reductase | FMN + hydron + NADPH(4-) -> FMNH2(2-) + NADP(3-) | cytosol | - | KGFGGBIC_04723 or KGFGGBIC_03106 or (KGFGGBIC_00954 and KGFGGBIC_00955) | -
FMNH2-dependent monooxygenase | FMNH2(2-) + isethionate + dioxygen -> FMN + (Z)-1,2-ethenediol + H2O + hydron + sulfite | cytosol | - | KGFGGBIC_03108 | -
Acid phosphatase (FMN) | FMN + H2O -> phosphate + riboflavin | cytosol | - | KGFGGBIC_04752 or KGFGGBIC_03648 or KGFGGBIC_03200 | -
Riboflavin kinase | ATP(4-) + riboflavin -> ADP(3-) + FMN + hydron | cytosol | - | KGFGGBIC_04051 | -
FMN reductase | FMN + hydron + NADH(2-) -> FMNH2(2-) + NAD(1-) | cytosol | - | KGFGGBIC_03106 or KGFGGBIC_04723 | -
FMNH2-dependent monooxygenase (ethanesulfonate) | ethanesulfonate + FMNH2(2-) + dioxygen -> acetaldehyde + FMN + H2O + hydron + sulfite | cytosol | - | KGFGGBIC_03108 | -
5,10-methylenetetrahydrofolate reductase (NADH) | 2 hydron + (6R)-5,10-methylenetetrahydrofolate(2-) + NADH(2-) -> 5-Methyltetrahydrofolate + NAD(1-) | cytosol | - | KGFGGBIC_04623 | -
Methionine synthase | 5-Methyltetrahydrofolate + L-homocysteine zwitterion -> hydron + L-methionine + (6S)-5,6,7,8-tetrahydrofolate(2-) | cytosol | - | KGFGGBIC_04545 or KGFGGBIC_04736 | -
Beta-ketoacyl-ACP synthase (2) | acetyl-CoA(4-) + hydron + Malonyl-[acyl-carrier protein] -> Acetoacetyl-ACP + CO2 + coenzyme A(4-) | cytosol | - | KGFGGBIC_02955 | -
3-oxoacyl-[acyl-carrier-protein] reductase (n-C4:0) | Acetoacetyl-ACP + hydron + NADPH(4-) <-> (3R)-3-Hydroxyacyl-[acyl-carrier protein] + NADP(3-) | cytosol | - | KGFGGBIC_02953 | -
3-hydroxyacyl-[acyl-carrier-protein] dehydratase (n-C4:0) | (3R)-3-Hydroxyacyl-[acyl-carrier protein] -> But-2-enoyl-[acyl-carrier protein] + H2O | cytosol | - | KGFGGBIC_03088 or KGFGGBIC_03883 | -
Enoyl-[acyl-carrier-protein] reductase (NADPH) (n-C4:0) | But-2-enoyl-[acyl-carrier protein] + hydron + NADPH(4-) -> Butyryl-ACP (n-C4:0ACP) + NADP(3-) | cytosol | - | KGFGGBIC_02657 | -
3-oxoacyl-[acyl-carrier-protein] synthase (n-C6:0) | Butyryl-ACP (n-C4:0ACP) + hydron + Malonyl-[acyl-carrier protein] -> 3-Oxohexanoyl-[acyl-carrier protein] + Acyl carrier protein + CO2 | cytosol | - | KGFGGBIC_02951 or KGFGGBIC_01490 | -
3-oxoacyl-[acyl-carrier-protein] reductase (n-C6:0) | 3-Oxohexanoyl-[acyl-carrier protein] + hydron + NADPH(4-) <-> (R)-3-Hydroxyhexanoyl-[acyl-carrier protein] + NADP(3-) | cytosol | - | KGFGGBIC_02953 | -
3-hydroxyacyl-[acyl-carrier-protein] dehydratase (n-C6:0) | (R)-3-Hydroxyhexanoyl-[acyl-carrier protein] -> H2O + Trans-Hex-2-enoyl-[acyl-carrier protein] | cytosol | - | KGFGGBIC_03088 or KGFGGBIC_03883 | -
Enoyl-[acyl-carrier-protein] reductase (NADPH) (n-C6:0) | hydron + NADPH(4-) + Trans-Hex-2-enoyl-[acyl-carrier protein] -> Hexanoyl-ACP (n-C6:0ACP) + NADP(3-) | cytosol | - | KGFGGBIC_02657 | -
3-oxoacyl-[acyl-carrier-protein] synthase (n-C8:0) | hydron + Hexanoyl-ACP (n-C6:0ACP) + Malonyl-[acyl-carrier protein] -> 3-Oxooctanoyl-[acyl-carrier protein] + Acyl carrier protein + CO2 | cytosol | - | KGFGGBIC_01490 or KGFGGBIC_02951 | -
3-oxoacyl-[acyl-carrier-protein] reductase (n-C8:0) | 3-Oxooctanoyl-[acyl-carrier protein] + hydron + NADPH(4-) <-> (R)-3-Hydroxyoctanoyl-[acyl-carrier protein] + NADP(3-) | cytosol | - | KGFGGBIC_02953 | -
3-hydroxyacyl-[acyl-carrier-protein] dehydratase (n-C8:0) | (R)-3-Hydroxyoctanoyl-[acyl-carrier protein] -> H2O + Trans-Oct-2-enoyl-[acyl-carrier protein] | cytosol | - | KGFGGBIC_03088 or KGFGGBIC_03883 | -
Enoyl-[acyl-carrier-protein] reductase (NADPH) (n-C8:0) | hydron + NADPH(4-) + Trans-Oct-2-enoyl-[acyl-carrier protein] -> NADP(3-) + Octanoyl-ACP (n-C8:0ACP) | cytosol | - | KGFGGBIC_02657 | -
Fatty-acyl-ACP hydrolase | H2O + Octanoyl-ACP (n-C8:0ACP) -> Acyl carrier protein + hydron + octanoate | cytosol | - | KGFGGBIC_03690 | -
CDP-diacylglycerol synthetase (n-C16:1) | CTP(4-) + hydron + 1,2-dihexadec-9-enoyl-sn-glycerol 3-phosphate -> CDP-1,2-dihexadec-9-enoylglycerol + diphosphate(3-) | cytosol | - | KGFGGBIC_03888 | -
CDP-Diacylglycerol pyrophostatase (n-C16:1) | CDP-1,2-dihexadec-9-enoylglycerol + H2O -> cytidine 5'-monophosphate(2-) + 2 hydron + 1,2-dihexadec-9-enoyl-sn-glycerol 3-phosphate | cytosol | - | KGFGGBIC_04646 | -
Phosphatidate phosphatase (n-C16:1) | H2O + 1,2-dihexadec-9-enoyl-sn-glycerol 3-phosphate -> 1,2-di-palmitoleoyl-2-sn-glycerol + phosphate | cytosol | - | KGFGGBIC_02668 | -
Diacylglycerol kinase (n-C16:1) | 1,2-di-palmitoleoyl-2-sn-glycerol + ATP(4-) -> ADP(3-) + hydron + 1,2-dihexadec-9-enoyl-sn-glycerol 3-phosphate | cytosol | - | KGFGGBIC_04519 | -
Ribonucleoside-diphosphate reductase (ADP) (glutaredoxin) | ADP(3-) + Glutaredoxin (reduced) -> dADP(3-) + Glutaredoxin (oxidized) + H2O | cytosol | - | (KGFGGBIC_01049 and KGFGGBIC_01048 and KGFGGBIC_02981) or (KGFGGBIC_01049 and KGFGGBIC_01048 and KGFGGBIC_00079) or (KGFGGBIC_03195 and KGFGGBIC_01049 and KGFGGBIC_01048) or (KGFGGBIC_01049 and KGFGGBIC_01048 and KGFGGBIC_02257) | -
Glutaredoxin reductase | Glutaredoxin (oxidized) + 2 glutathionate(1-) -> Glutaredoxin (reduced) + glutathione disulfide(2-) | cytosol | - | KGFGGBIC_02981 or KGFGGBIC_00079 or KGFGGBIC_02257 or KGFGGBIC_03195 | -
Ribonucleoside-diphosphate reductase (CDP) (glutaredoxin) | CDP(3-) + Glutaredoxin (reduced) -> dCDP(3-) + Glutaredoxin (oxidized) + H2O | cytosol | - | (KGFGGBIC_03195 and KGFGGBIC_01049 and KGFGGBIC_01048) or (KGFGGBIC_01049 and KGFGGBIC_01048 and KGFGGBIC_00079) or (KGFGGBIC_01049 and KGFGGBIC_01048 and KGFGGBIC_02981) or (KGFGGBIC_01049 and KGFGGBIC_01048 and KGFGGBIC_02257) | -
Ribonucleoside-diphosphate reductase (UDP) (glutaredoxin) | Glutaredoxin (reduced) + UDP(3-) -> dUDP(3-) + Glutaredoxin (oxidized) + H2O | cytosol | - | (KGFGGBIC_03195 and KGFGGBIC_01049 and KGFGGBIC_01048) or (KGFGGBIC_01049 and KGFGGBIC_01048 and KGFGGBIC_00079) or (KGFGGBIC_01049 and KGFGGBIC_01048 and KGFGGBIC_02257) or (KGFGGBIC_01049 and KGFGGBIC_01048 and KGFGGBIC_02981) | -
Phosphoadenylyl-sulfate reductase (glutaredoxin) | Glutaredoxin (reduced) + 3'-phosphonato-5'-adenylyl sulfate(4-) -> Glutaredoxin (oxidized) + 2 hydron + adenosine 3',5'-bismonophosphate(4-) + sulfite | cytosol | - | (KGFGGBIC_00079 and KGFGGBIC_00956) or (KGFGGBIC_03195 and KGFGGBIC_00956) or (KGFGGBIC_02981 and KGFGGBIC_00956) or (KGFGGBIC_02257 and KGFGGBIC_00956) | -
CDP-diacylglycerol synthetase (n-C18:1) | CTP(4-) + hydron + 1,2-dioctadec-11-enoyl-sn-glycerol 3-phosphate -> CDP-1,2-dioctadec-11-enoylglycerol + diphosphate(3-) | cytosol | - | KGFGGBIC_03888 | -
CDP-Diacylglycerol pyrophostatase (n-C18:1) | CDP-1,2-dioctadec-11-enoylglycerol + H2O -> cytidine 5'-monophosphate(2-) + 2 hydron + 1,2-dioctadec-11-enoyl-sn-glycerol 3-phosphate | cytosol | - | KGFGGBIC_04646 | -
Phosphatidate phosphatase (n-C18:1) | H2O + 1,2-dioctadec-11-enoyl-sn-glycerol 3-phosphate -> 1,2-di-[(11Z)-octadecenoyl]glycerol + phosphate | cytosol | - | KGFGGBIC_02668 | -
Diacylglycerol kinase (n-C18:1) | 1,2-di-[(11Z)-octadecenoyl]glycerol + ATP(4-) -> ADP(3-) + hydron + 1,2-dioctadec-11-enoyl-sn-glycerol 3-phosphate | cytosol | - | KGFGGBIC_04519 | -
Enoyl-[acyl-carrier-protein] reductase (NADH) (n-C14:1) | hydron + NADH(2-) + Trans-3-cis-7-myristoleoyl-[acyl-carrier protein] -> NAD(1-) + Cis-tetradec-7-enoyl-[acyl-carrier protein] (n-C14:1) | cytosol | - | KGFGGBIC_02657 | -
Fatty-acyl-ACP hydrolase | H2O + Cis-tetradec-7-enoyl-[acyl-carrier protein] (n-C14:1) -> Acyl carrier protein + hydron + myristoleate | cytosol | - | KGFGGBIC_03690 | -
Enoyl-[acyl-carrier-protein] reductase (NADPH) (n-C18:1) | hydron + NADPH(4-) + Trans-3-cis-11-vacceoyl-[acyl-carrier protein] -> NADP(3-) + Cis-octadec-11-enoyl-[acyl-carrier protein] (n-C18:1) | cytosol | - | KGFGGBIC_02657 | -
3-oxoacyl-[acyl-carrier-protein] reductase (n-C14:0) | 3-Oxotetradecanoyl-[acyl-carrier protein] + hydron + NADPH(4-) <-> (R)-3-Hydroxytetradecanoyl-[acyl-carrier protein] + NADP(3-) | cytosol | - | KGFGGBIC_02953 | -
UDP-3-O-(3-hydroxymyristoyl)glucosamine acyltransferase | (R)-3-Hydroxytetradecanoyl-[acyl-carrier protein] + UDP-3-O-[(3R)-3-hydroxytetradecanoyl]-alpha-D-glucosamine(1-) -> Acyl carrier protein + hydron + UDP-2,3-bis(3-hydroxytetradecanoyl)glucosamine | cytosol | - | KGFGGBIC_03884 | -
UDP-sugar hydrolase | H2O + UDP-2,3-bis(3-hydroxytetradecanoyl)glucosamine -> 2 hydron + lipid X(2-) + uridine 5'-monophosphate(2-) | cytosol | - | KGFGGBIC_03573 | -
CDP-diacylglycerol synthetase (n-C14:0) | CTP(4-) + hydron + 1,2-dimyrsitoylphosphatidate(2-) -> CDP-1,2-ditetradecanoylglycerol + diphosphate(3-) | cytosol | - | KGFGGBIC_03888 | -
Phosphatidylserine syntase (n-C14:0) | CDP-1,2-ditetradecanoylglycerol + L-serine -> cytidine 5'-monophosphate(2-) + hydron + Phosphatidylserine (ditetradecanoyl, n-C14:0) | cytosol | - | KGFGGBIC_01251 | -
Phosphatidylserine decarboxylase (n-C14:0) | hydron + Phosphatidylserine (ditetradecanoyl, n-C14:0) -> CO2 + Phosphatidylethanolamine (ditetradecanoyl, n-C14:0) | cytosol | - | KGFGGBIC_04333 | -
CDP-diacylglycerol synthetase (n-C18:0) | CTP(4-) + hydron + 1,2-dioctadecanoyl-sn-glycerol 3-phosphate -> CDP-1,2-dioctadecanoylglycerol + diphosphate(3-) | cytosol | - | KGFGGBIC_03888 | -
Phosphatidylglycerol synthase (n-C18:0) | CDP-1,2-dioctadecanoylglycerol + sn-glycerol 3-phosphate(2-) -> cytidine 5'-monophosphate(2-) + hydron + Phosphatidylglycerophosphate (dioctadecanoyl, n-C18:0) | cytosol | - | KGFGGBIC_01944 | -
Phosphatidylglycerol phosphate phosphatase (n-C18:0) | H2O + Phosphatidylglycerophosphate (dioctadecanoyl, n-C18:0) -> Phosphatidylglycerol (dioctadecanoyl, n-C18:0) + phosphate | cytosol | - | KGFGGBIC_03676 or KGFGGBIC_02668 | -
Lysophospholipase L2 (acyltransferase, 2-acyl-glycerophosphoglycerol, n-C18:0) | 2-Acyl-sn-glycero-3-phosphoglycerol (n-C18:0) + Phosphatidylglycerol (dioctadecanoyl, n-C18:0) -> Acyl phosphatidylglycerol (n-C18:0) + sn-glycero-3-phosphoglycerol(1-) | cytosol | - | KGFGGBIC_04740 | -
Lysophospholipase L2 (acyltransferase, 2-acyl-glycerophosphoethanolamine, n-C18:0) | 2-octadecanoyl-sn-glycero-3-phosphoethanolamine + Phosphatidylglycerol (dioctadecanoyl, n-C18:0) -> Acyl phosphatidylglycerol (n-C18:0) + glycerophosphatidylethanolamine | cytosol | - | KGFGGBIC_04740 | -
CDP-diacylglycerol synthetase (n-C14:1) | CTP(4-) + hydron + 1,2-ditetradec-7-enoyl-sn-glycerol 3-phosphate -> CDP-1,2-ditetradec-7-enoylglycerol + diphosphate(3-) | cytosol | - | KGFGGBIC_03888 | -
CDP-Diacylglycerol pyrophostatase (n-C14:1) | CDP-1,2-ditetradec-7-enoylglycerol + H2O -> cytidine 5'-monophosphate(2-) + 2 hydron + 1,2-ditetradec-7-enoyl-sn-glycerol 3-phosphate | cytosol | - | KGFGGBIC_04646 | -
Phosphatidate phosphatase (n-C14:1) | H2O + 1,2-ditetradec-7-enoyl-sn-glycerol 3-phosphate -> 1,2-di-(7Z-tetradecenoyl)-sn-glycerol + phosphate | cytosol | - | KGFGGBIC_02668 | -
Diacylglycerol kinase (n-C14:1) | 1,2-di-(7Z-tetradecenoyl)-sn-glycerol + ATP(4-) -> ADP(3-) + hydron + 1,2-ditetradec-7-enoyl-sn-glycerol 3-phosphate | cytosol | - | KGFGGBIC_04519 | -
Enoyl-[acyl-carrier-protein] reductase (NADH) (n-C18:0) | hydron + NADH(2-) + Trans-octadec-2-enoyl-[acyl-carrier protein] -> NAD(1-) + Octadecanoyl-ACP (n-C18:0ACP) | cytosol | - | KGFGGBIC_02657 | -
Acyl-(acyl carrier protein):phosphate acyltransferase (C18:0) | hydron + Octadecanoyl-ACP (n-C18:0ACP) + phosphate -> Acyl carrier protein + Octadecanoyl-phosphate (n-C18:0) | cytosol | - | KGFGGBIC_02952 and KGFGGBIC_02956 | -